filtered-Reactions.tbl (DriesClose/Validation-PaRMMoSaHN): D-galactose degradation IV
Organism: an organism or community that the file does not name
26 reactions and 6 genes.

1. Glycerol:NAD+ oxidoreductase (rxn00763_c0), EC 1.1.1.1
   NAD + Glycerol <=> H+ + NADH + D-Glyceraldehyde  (cytosol)
   Genes: HFBJIN_01535 or HFBJIN_08875 or HFBJIN_09995 or HFBJIN_11365 or HFBJIN_12605 or HFBJIN_20295

2. Glycerol:NADP+ oxidoreductase (rxn00765_c0), EC 1.1.1.21, 1.1.1.139
   NADP + Glycerol <=> H+ + NADPH + D-Glyceraldehyde  (cytosol)
   Genes: HFBJIN_09995 or HFBJIN_12605 or HFBJIN_20295

3. Xylitol:NADP+ oxidoreductase (rxn01043_c0), EC 1.1.1.21, 1.1.1.139
   NADP + Xylitol <=> H+ + NADPH + Xylose  (cytosol)
   Genes: HFBJIN_09995 or HFBJIN_12605 or HFBJIN_20295

4. L-Arabitol:NAD+ 1-oxidoreductase (rxn01290_c0), EC 1.1.1.21, 1.1.1.139
   NAD + L-Lyxitol <=> H+ + NADH + L-Arabinose  (cytosol)
   Genes: HFBJIN_09995 or HFBJIN_12605 or HFBJIN_20295

5. L-Arabitol:NADP+ 1-oxidoreductase (rxn01291_c0), EC 1.1.1.21, 1.1.1.139
   NADP + L-Lyxitol <=> H+ + NADPH + L-Arabinose  (cytosol)
   Genes: HFBJIN_09995 or HFBJIN_12605 or HFBJIN_20295

6. D-Glucitol:NADP+ 1-oxidoreductase (rxn01310_c0), EC 1.1.1.21, 1.1.1.139
   NADP + Sorbitol <=> H+ + NADPH + D-Glucose  (cytosol)
   Genes: HFBJIN_09995 or HFBJIN_12605 or HFBJIN_20295

7. Propane-1,2-diol:NAD+ 1-oxidoreductase (rxn01879_c0), EC 1.1.1.21, 1.1.1.139
   NADP + 1,2-Propanediol <=> H+ + NADPH + Lactaldehyde  (cytosol)
   Genes: HFBJIN_09995 or HFBJIN_12605 or HFBJIN_20295

8. Lactaldehyde:NAD+ 1-oxidoreductase (rxn01835_c0), EC 1.1.1.21, 1.1.1.139
   NAD + Lactaldehyde <=> H+ + NADH + 2-Oxopropanal  (cytosol)
   Genes: HFBJIN_09995 or HFBJIN_12605 or HFBJIN_20295

9. (R)-Lactaldehyde:NAD+ oxidoreductase (rxn01831_c0), EC 1.1.1.21, 1.1.1.139
   NAD + D-Lactaldehyde <=> H+ + NADH + 2-Oxopropanal  (cytosol)
   Genes: HFBJIN_09995 or HFBJIN_12605

10. Lactaldehyde:NAD+ 1-oxidoreductase (rxn15341_c0), EC 1.1.1.21, 1.1.1.139
   NAD + L-Lactaldehyde <=> H+ + NADH + 2-Oxopropanal  (cytosol)
   Genes: HFBJIN_09995 or HFBJIN_12605 or HFBJIN_20295

11. Alditol:NAD+ 1-oxidoreductase (rxn06252_c0), EC 1.1.1.21, 1.1.1.139
   NAD + Alditol <=> H+ + NADH + Aldose  (cytosol)
   Genes: HFBJIN_09995 or HFBJIN_12605 or HFBJIN_20295

12. Alditol:NADP+ 1-oxidoreductase (rxn06253_c0), EC 1.1.1.21, 1.1.1.139
   NADP + Alditol <=> H+ + NADPH + Aldose  (cytosol)
   Genes: HFBJIN_09995 or HFBJIN_12605 or HFBJIN_20295

13. galactitol:NAD+ 1-oxidoreductase (rxn11551_c0), EC 1.1.1.21, 1.1.1.139
   H+ + NADH + Galactose <=> NAD + Dulcose  (cytosol)
   Genes: HFBJIN_09995 or HFBJIN_12605 or HFBJIN_20295

14. galactitol:NADP+ 1-oxidoreductase (rxn11552_c0), EC 1.1.1.21, 1.1.1.139
   H+ + NADPH + Galactose <=> NADP + Dulcose  (cytosol)
   Genes: HFBJIN_09995 or HFBJIN_12605 or HFBJIN_20295

15. galactitol:NAD+ 1-oxidoreductase (rxn15122_c0), EC 1.1.1.21, 1.1.1.139
   H+ + NADH + beta D-Galactose <=> NAD + Dulcose  (cytosol)
   Genes: HFBJIN_09995 or HFBJIN_12605 or HFBJIN_20295

16. galactitol:NAD+ 1-oxidoreductase (rxn15123_c0), EC 1.1.1.21, 1.1.1.139
   H+ + NADH + alpha-D-Galactose <=> NAD + Dulcose  (cytosol)
   Genes: HFBJIN_09995 or HFBJIN_12605 or HFBJIN_20295

17. galactitol:NADP+ 1-oxidoreductase (rxn15126_c0), EC 1.1.1.21, 1.1.1.139
   H+ + NADPH + beta D-Galactose <=> NADP + Dulcose  (cytosol)
   Genes: HFBJIN_09995 or HFBJIN_12605 or HFBJIN_20295

18. galactitol:NADP+ 1-oxidoreductase (rxn15127_c0), EC 1.1.1.21, 1.1.1.139
   H+ + NADPH + alpha-D-Galactose <=> NADP + Dulcose  (cytosol)
   Genes: HFBJIN_09995 or HFBJIN_12605 or HFBJIN_20295

19. xylitol:NADP+ oxidoreductase (rxn15189_c0), EC 1.1.1.21, 1.1.1.139
   NADP + Xylitol <=> H+ + NADPH + alpha-D-Xylose  (cytosol)
   Genes: HFBJIN_09995 or HFBJIN_12605 or HFBJIN_20295

20. xylitol:NADP+ oxidoreductase (rxn15190_c0), EC 1.1.1.21, 1.1.1.139
   NADP + Xylitol <=> H+ + NADPH + beta-D-Xylose  (cytosol)
   Genes: HFBJIN_09995 or HFBJIN_12605 or HFBJIN_20295

21. L-Arabitol:NAD+ 1-oxidoreductase (rxn15238_c0), EC 1.1.1.21, 1.1.1.139
   NAD + L-Lyxitol <=> H+ + NADH + beta-L-Arabinose  (cytosol)
   Genes: HFBJIN_09995 or HFBJIN_12605 or HFBJIN_20295

22. L-Arabitol:NADP+ 1-oxidoreductase (rxn15240_c0), EC 1.1.1.21, 1.1.1.139
   NADP + L-Lyxitol <=> H+ + NADPH + beta-L-Arabinose  (cytosol)
   Genes: HFBJIN_09995 or HFBJIN_12605 or HFBJIN_20295

23. L-Arabitol:NAD+ 1-oxidoreductase (rxn15239_c0), EC 1.1.1.21, 1.1.1.139
   NAD + L-Lyxitol <=> H+ + NADH + alpha-L-Arabinose  (cytosol)
   Genes: HFBJIN_09995 or HFBJIN_12605 or HFBJIN_20295

24. L-Arabitol:NADP+ 1-oxidoreductase (rxn15241_c0), EC 1.1.1.21, 1.1.1.139
   NADP + L-Lyxitol <=> H+ + NADPH + alpha-L-Arabinose  (cytosol)
   Genes: HFBJIN_09995 or HFBJIN_12605 or HFBJIN_20295

25. Propane-1,2-diol:NAD+ 1-oxidoreductase (rxn15345_c0), EC 1.1.1.21, 1.1.1.139
   NADP + (2S)-propane-1,2-diol <=> H+ + NADPH + L-Lactaldehyde  (cytosol)
   Genes: HFBJIN_09995 or HFBJIN_12605 or HFBJIN_20295

26. Propane-1,2-diol:NAD+ 1-oxidoreductase (rxn15346_c0), EC 1.1.1.21, 1.1.1.139
   NADP + (R)-1,2-Propanediol <=> H+ + NADPH + D-Lactaldehyde  (cytosol)
   Genes: HFBJIN_09995 or HFBJIN_12605 or HFBJIN_20295

Genes: HFBJIN_01535, HFBJIN_08875, HFBJIN_09995, HFBJIN_11365, HFBJIN_12605, HFBJIN_20295